Phenylalanine, tyrosine and tryptophan biosynthesis in Butyrivibrio fibrisolvens 16/4
Subsystem of Path2Models BMID000000142299, a genome-scale metabolic model of Butyrivibrio fibrisolvens 16/4. It holds 28 reactions and 19 genes.
The model assigns no subsystems; reactions are grouped by the KEGG pathway of their KEGG reaction, so a group may be only a fragment of its pathway. Arrows are two-way because the pipeline did not curate directions.

- H2O + D-glyceraldehyde 3-phosphate + L-tryptophan zwitterion ⇌ L-serine + (1S,2R)-1-C-(indol-3-yl)glycerol 3-phosphate(2-) in the intracellular. L-serine hydro-lyase [adding 1-C-(indol-3-yl)glycerol 3-phosphate; L-tryptophan and glyceraldehyde-3-phosphate-forming] (EC 4.2.1.20), encoded by CIY_15080.
- indole + D-glyceraldehyde 3-phosphate ⇌ (1S,2R)-1-C-(indol-3-yl)glycerol 3-phosphate(2-) in the intracellular. (1S,2R)-1-C-(indol-3-yl)glycerol 3-phosphate D-glyceraldehyde-3-phosphate-lyase (EC 4.1.2.8, 4.2.1.20), encoded by CIY_15080.
- H(+) + 1-(2-carboxylatophenylamino)-1-deoxy-D-ribulose 5-phosphate(3-) ⇌ CO(2) + H2O + (1S,2R)-1-C-(indol-3-yl)glycerol 3-phosphate(2-) in the intracellular. 1-(2-Carboxyphenylamino)-1-deoxy-D-ribulose-5-phosphate carboxy-lyase(cyclizing) (EC 4.1.1.48), encoded by CIY_15040.
- H(+) + prephenate ⇌ CO(2) + H2O + keto-phenylpyruvate in the intracellular. prephenate hydro-lyase (decarboxylating; phenylpyruvate-forming) (EC 1.3.1.12, 4.2.1.51, 4.2.1.91), encoded by CIY_20730.
- H(+) + L-arogenate(1-) ⇌ CO(2) + H2O + L-phenylalanine in the intracellular. L-arogenate hydro-lyase (decarboxylating; L-phenylalanine-forming) (EC 4.2.1.51, 4.2.1.91), encoded by CIY_20730.
- prephenate + NAD(+) ⇌ NADH(2-) + CO(2) + 3-(4-hydroxyphenyl)pyruvate in the intracellular. Prephenate:NAD+ oxidoreductase(decarboxylating) (EC 1.3.1.12, 1.3.1.43, 1.3.1.52), encoded by CIY_17950.
- 2-oxoglutarate + L-tyrosine zwitterion ⇌ 3-(4-hydroxyphenyl)pyruvate + L-glutamate in the intracellular. L-tyrosine:2-oxoglutarate aminotransferase (EC 2.6.1.1, 2.6.1.5, 2.6.1.57, 2.6.1.9), encoded by CIY_29840 or CIY_23080.
- CO(2) + 3-(4-hydroxyphenyl)pyruvate + NADPH ⇌ NADP(+) + prephenate in the intracellular. Prephenate:NADP+ oxidoreductase(decarboxylating) (EC 1.3.1.13, 1.3.1.43), encoded by CIY_17950.
- H(+) + NADPH + 3-Dehydroshikimate ⇌ NADP(+) + shikimate in the intracellular. Shikimate:NADP+ 3-oxidoreductase (EC 1.1.1.25, 1.1.1.282), encoded by CIY_16020.
- H(+) + 3-phosphoshikimate + ADP ⇌ ATP + shikimate in the intracellular. ATP:shikimate 3-phosphotransferase (EC 2.7.1.71), encoded by CIY_08850 or CIY_14500 or CIY_14510.
- 3-Dehydroshikimate + pyrroloquinoline quinol(3-) ⇌ pyrroloquinoline quinone + shikimate in the intracellular. Shikimate:pyrroloquinoline-quinone 3-oxidoreductase (EC 1.1.5.8, 1.1.99.25), encoded by CIY_16020.
- H(+) + NADH(2-) + 3-Dehydroshikimate ⇌ shikimate + NAD(+) in the intracellular. shikimate:NAD+ 3-oxidoreductase (EC 1.1.1.-, 1.1.1.25, 1.1.1.282), encoded by CIY_16020.
- H2O + NAD(+) + L-phenylalanine ⇌ H(+) + NADH(2-) + NH4(+) + keto-phenylpyruvate in the intracellular. L-phenylalanine:NAD+ oxidoreductase (deaminating) (EC 1.4.1.20, 1.4.1.9), encoded by CIY_23080 or CIY_29840.
- H(+) + anthranilate + H2O + pyruvate ⇌ NH4(+) + chorismate(2-) in the intracellular. chorismate pyruvate-lyase (amino-accepting; anthranilate-forming) (EC 4.1.3.27), encoded by CIY_15100 or CIY_15110.
- chorismate(2-) + phosphate ⇌ 5-O-(1-carboxylatovinyl)-3-phosphonatoshikimate in the intracellular. 5-O-(1-Carboxyvinyl)-3-phosphoshikimate phosphate-lyase (chorismate-forming) (EC 4.2.3.5), encoded by CIY_17340.
- 3-phosphoshikimate + phosphoenolpyruvate ⇌ 5-O-(1-carboxylatovinyl)-3-phosphonatoshikimate + phosphate in the intracellular. Phosphoenolpyruvate:3-phosphoshikimate 5-O-(1-carboxyvinyl)-transferase (EC 2.5.1.19), encoded by CIY_17940.
- H(+) + anthranilate + pyruvate + L-glutamate ⇌ chorismate(2-) + L-glutamine zwitterion in the intracellular. Chorismate pyruvate-lyase (amino-accepting) (EC 4.1.3.27), encoded by CIY_15100 or CIY_15110.
- chorismate(2-) ⇌ prephenate in the intracellular. Chorismate pyruvatemutase (EC 5.4.99.5), encoded by CIY_02460 or CIY_20730.
- H2O + dioxygen + L-phenylalanine ⇌ NH4(+) + keto-phenylpyruvate + hydrogen peroxide in the intracellular. L-Phenylalanine:oxygen oxidoreductase (deaminating) (EC 1.4.3.2), encoded by CIY_23080 or CIY_29840.
- H(+) + H2O + dioxygen + L-tyrosine zwitterion ⇌ H(+) + NH4(+) + 3-(4-hydroxyphenyl)pyruvate + hydrogen peroxide in the intracellular. L-Tyrosine:oxygen oxidoreductase (deaminating) (EC 1.4.3.2), encoded by CIY_23080 or CIY_29840.
- pyruvate + L-tyrosine zwitterion ⇌ 3-(4-hydroxyphenyl)pyruvate + L-alanine zwitterion in the intracellular. L-tyrosine:pyruvate aminotransferase (EC 2.6.1.58), encoded by CIY_23080 or CIY_29840.
- pyruvate + L-phenylalanine ⇌ keto-phenylpyruvate + L-alanine zwitterion in the intracellular. L-phenylalanine:pyruvate aminotransferase (EC 2.6.1.58), encoded by CIY_23080 or CIY_29840.
- 2-oxoglutarate + L-phenylalanine ⇌ keto-phenylpyruvate + L-glutamate in the intracellular. L-Phenylalanine:2-oxoglutarate aminotransferase (EC 2.6.1.1, 2.6.1.24, 2.6.1.42, 2.6.1.5, 2.6.1.57, 2.6.1.58, 2.6.1.60, 2.6.1.7, 2.6.1.9), encoded by CIY_23080 or CIY_29840.
- H2O + L-tryptophan zwitterion ⇌ indole + L-serine in the intracellular. L-serine hydro-lyase (adding indole; L-tryptophan-forming) (EC 4.2.1.122, 4.2.1.20), encoded by CIY_15080.
- H2O + D-erythrose 4-phosphate(2-) + phosphoenolpyruvate ⇌ 7-phospho-2-dehydro-3-deoxy-D-arabino-heptonate + phosphate in the intracellular. Phosphoenolpyruvate:D-erythrose-4-phosphate C-(1-carboxyvinyl)transferase (phosphate hydrolysing, 2-carboxy-2-oxoethyl-forming) (EC 2.5.1.54, 4.1.2.15), encoded by CIY_16010.
- (-)-3-dehydroquinate + phosphate ⇌ 7-phospho-2-dehydro-3-deoxy-D-arabino-heptonate in the intracellular. 2-Dehydro-3-deoxy-D-arabino-heptonate 7-phosphate phosphate-lyase (cyclyzing) (EC 4.2.3.4, 4.6.1.3), encoded by CIY_19400.
- anthranilate + 5-phosphoribosyl diphosphate ⇌ diphosphate(3-) + N-(5-phosphonato-beta-D-ribosyl)anthranilate in the intracellular. N-(5-Phospho-D-ribosyl)anthranilate:pyrophosphate phosphoribosyl-transferase (EC 2.4.2.18), encoded by CIY_15030.
- H2O + 3-Dehydroshikimate ⇌ (-)-3-dehydroquinate in the intracellular. 3-Dehydroquinate hydro-lyase (EC 4.2.1.10), encoded by CIY_14470.